One subsystem of Gut microbiome atlas model msp_0037, a genome-scale metabolic model of Bacteroides salyersiae (metagenomic species pangenome msp_0037): 3 reactions.
The model file names no subsystems; reactions are grouped by the subsystem or pathway that their identifiers have in BiGG, VMH, KEGG or MetaCyc, so a group may be only a fragment of its pathway.

reaction | equation | compartment | EC | gene rule | PMID
4-Methylbenzyl alcohol:NAD+ oxidoreductase | NAD + 4-Tolylcarbinol <-> NADH + H+ + p-Tolualdehyde | cytosol | 1.1.1.90 | - | -
Benzyl alcohol dehydrogenase | NAD + 3-methylbenzylalcohol <-> NADH + H+ + m-Tolualdehyde | cytosol | 1.1.1.90 | - | -
rxn03650 | NAD + 2-Methylbenzyl alcohol <-> NADH + H+ + o-Tolualdehyde | cytosol | 1.1.1.90 | - | -

Subsystem: Xylene degradation